Path2Models BMID000000140931: genome-scale metabolic model of Elusimicrobium minutum (strain Pei191)
Generated automatically from KEGG and MetaCyc with the SuBliMinaL Toolbox for the Path2Models project (PMID 24180668). The file also holds 1171 placeholder transport steps without genes, one for each metabolite, which are not listed.

The model has 1058 reactions, 2281 metabolites and 695 genes. Metabolites by compartment: intracellular 1124, extracellular 1124, biomass 33.
The model assigns no subsystems; reactions are grouped by the KEGG pathway of their KEGG reaction, so a group may be only a fragment of its pathway. Arrows are two-way because the pipeline did not curate directions.

Subsystems (reactions, genes):
- Reactions with no subsystem: 411, 191
- Purine metabolism: 77, 84
- Pyrimidine metabolism: 51, 54
- Glycolysis / Gluconeogenesis: 38, 41
- Amino sugar and nucleotide sugar metabolism: 30, 43
- Pyruvate metabolism: 28, 33
- Arginine and proline metabolism: 28, 25
- Aminoacyl-tRNA biosynthesis: 26, 48
- Cysteine and methionine metabolism: 25, 22
- Glycine, serine and threonine metabolism: 24, 39
- One carbon pool by folate: 24, 16
- Folate biosynthesis: 21, 16
- Nicotinate and nicotinamide metabolism: 20, 15
- Carbon fixation in photosynthetic organisms: 19, 24
- Citrate cycle (TCA cycle): 19, 15
- Fatty acid biosynthesis: 19, 6
- Alanine, aspartate and glutamate metabolism: 19, 27
- Lysine biosynthesis: 19, 27
- Starch and sucrose metabolism: 18, 15
- Methane metabolism: 17, 25
- Lipopolysaccharide biosynthesis: 17, 22
- Fructose and mannose metabolism: 16, 21
- Carbon fixation pathways in prokaryotes: 16, 28
- Glycerophospholipid metabolism: 16, 23
- Terpenoid backbone biosynthesis: 15, 16
- Pentose phosphate pathway: 14, 17
- Glyoxylate and dicarboxylate metabolism: 14, 13
- Phenylalanine, tyrosine and tryptophan biosynthesis: 14, 6
- Peptidoglycan biosynthesis: 14, 21
- Galactose metabolism: 13, 11
- Histidine metabolism: 12, 18
- Pantothenate and CoA biosynthesis: 12, 11
- Butanoate metabolism: 9, 11
- Vitamin B6 metabolism: 9, 11
- Biotin metabolism: 9, 5
- Valine, leucine and isoleucine biosynthesis: 9, 5
- Nitrogen metabolism: 7, 11
- Valine, leucine and isoleucine degradation: 6, 5
- D-Glutamine and D-glutamate metabolism: 6, 14
- Cyanoamino acid metabolism: 6, 5
- Phenylalanine metabolism: 6, 7
- Streptomycin biosynthesis: 6, 8
- Thiamine metabolism: 6, 4
- Steroid degradation: 6, 0
- Glycerolipid metabolism: 5, 9
- Tyrosine metabolism: 5, 6
- Porphyrin and chlorophyll metabolism: 5, 4
- Biosynthesis of unsaturated fatty acids: 4, 3
- Selenocompound metabolism: 4, 3
- Polyketide sugar unit biosynthesis: 4, 6
- Propanoate metabolism: 4, 7
- Lipoic acid metabolism: 4, 2
- Carotenoid biosynthesis: 4, 4
- Fatty acid degradation: 3, 8
- Sulfur metabolism: 3, 6
- Ubiquinone and other terpenoid-quinone biosynthesis: 3, 3
- Tropane, piperidine and pyridine alkaloid biosynthesis: 3, 4
- Xylene degradation: 3, 3
- Taurine and hypotaurine metabolism: 3, 6
- Chloroalkane and chloroalkene degradation: 3, 3
- Riboflavin metabolism: 3, 1
- Tryptophan metabolism: 3, 3
- Lysine degradation: 2, 2
- Isoquinoline alkaloid biosynthesis: 2, 2
- D-Alanine metabolism: 2, 4
- Naphthalene degradation: 2, 2
- Steroid biosynthesis: 2, 3
- Sesquiterpenoid and triterpenoid biosynthesis: 2, 3
- Phenylpropanoid biosynthesis: 2, 1
- Glucosinolate biosynthesis: 2, 0
- Inositol phosphate metabolism: 1, 2
- Pentose and glucuronate interconversions: 1, 2
- Novobiocin biosynthesis: 1, 2
- Butirosin and neomycin biosynthesis: 1, 1
- Biosynthesis of vancomycin group antibiotics: 1, 2
- Benzoate degradation: 1, 3
- Dioxin degradation: 1, 3
- Tetracycline biosynthesis: 1, 2
- Aflatoxin biosynthesis: 1, 2
- Fatty acid elongation: 1, 1
- Zeatin biosynthesis: 1, 1
- Glutathione metabolism: 1, 1
- Biosynthesis of ansamycins: 1, 1
- Aminobenzoate degradation: 1, 1
- Bisphenol degradation: 1, 1
- Toluene degradation: 1, 1
- C5-Branched dibasic acid metabolism: 1, 1
- Styrene degradation: 1, 2
- Benzoxazinoid biosynthesis: 1, 1

Biomass reaction BIOMASS_REACTION: glycine + L-tyrosine zwitterion + L-aspartate(1-) + L-lysinium(1+) + L-threonine zwitterion + L-isoleucine zwitterion + L-leucine zwitterion + L-valine zwitterion + L-argininium(1+) + L-asparagine zwitterion + glutamate(1-) + L-glutamine zwitterion + L-proline + L-histidine zwitterion + L-alanine zwitterion + L-serine + L-cysteine zwitterion + L-methionine zwitterion + L-phenylalanine + L-tryptophan zwitterion + AMP + GMP(3-) + CMP + UMP(2-) + dAMP + dGMP(2-) + dCMP(2-) + dTMP + glycogen + ATP => ADP + phosphate + biomass